Pathway: Metabolic pathways - Geotrypetes seraphini (Gaboon caecilian) (part 7 of 13)
KEGG pathway gsh01100
Organism: Geotrypetes seraphini (Gaboon caecilian) (Eukaryotes > Animals > Amphibians > Gymnophiona)
Projected from a reference pathway through KEGG orthologs, so not all of it need apply to this organism.

[Further reactions]
* alpha-D-Glucose 6-phosphate <=> D-Glucose 1-phosphate. D-Glucose 1-phosphate <=> alpha-D-Glucose 6-phosphate (R00959, EC 5.4.2.2). Catalysed by phosphoglucomutase: PGM1; phosphoglucomutase / phosphopentomutase: PGM2 (117361950).
* L-Glutamate 5-semialdehyde <=> L-Glutamate. L-Glutamate 5-semialdehyde + NADP+ + H2O <=> L-Glutamate + NADPH + H+ (R13148, EC 1.2.1.88). Catalysed by 1-pyrroline-5-carboxylate dehydrogenase: ALDH4A1 (117348992).
* D-Mannose 6-phosphate <=> 3-Deoxy-D-glycero-D-galacto-non-2-ulopyranosonate 9-phosphate. Phosphoenolpyruvate + D-Mannose 6-phosphate + H2O <=> 3-Deoxy-D-glycero-D-galacto-non-2-ulopyranosonate 9-phosphate + Orthophosphate (R11439, EC 2.5.1.132). Catalysed by sialic acid synthase: 117347248, 117347256.
* 3-Deoxy-D-glycero-D-galacto-non-2-ulopyranosonate <=> CMP-3-deoxy-D-glycero-D-galacto-non-2-ulopyranosonate. CTP + 3-Deoxy-D-glycero-D-galacto-non-2-ulopyranosonate <=> Diphosphate + CMP-3-deoxy-D-glycero-D-galacto-non-2-ulopyranosonate (R11441, EC 2.7.7.92). Catalysed by N-acylneuraminate/3-deoxy-D-glycero-D-galacto-nononate cytidylyltransferase: CMAS.
* UDP-glucuronate <=> UDP-D-xylose. UDP-glucuronate <=> UDP-D-xylose + CO2 (R01384, EC 4.1.1.35). Catalysed by UDP-glucuronate decarboxylase: UXS1 (117362164).
* N-Acetyl-D-glucosamine <=> N-Acetyl-D-glucosamine 6-phosphate. ATP + N-Acetyl-D-glucosamine <=> ADP + N-Acetyl-D-glucosamine 6-phosphate (R01201, EC 2.7.1.59). Catalysed by N-acetylglucosamine kinase: NAGK (117364290).
* L-Ornithine <=> Putrescine. L-Ornithine <=> Putrescine + CO2 (R00670, EC 4.1.1.17). Catalysed by ornithine decarboxylase: ODC1 (117357587).
* Lc3Cer <=> Paragloboside. UDP-D-galactose + Lc3Cer <=> UDP + Paragloboside (R05977, EC 2.4.1.275, 2.4.1.-). Catalysed by beta-1,4-galactosyltransferase 1: B4GALT1; beta-1,4-galactosyltransferase 2: B4GALT2; beta-1,4-galactosyltransferase 3: B4GALT3, 117359521; beta-1,4-galactosyltransferase 4: B4GALT4 (117359951).
* L-Fucose <=> L-Fucose 1-phosphate. ATP + L-Fucose <=> ADP + L-Fucose 1-phosphate (R03161, EC 2.7.1.52). Catalysed by fucokinase: FCSK (117359592).
* Hexadecanoic acid <=> Palmitoyl-CoA. ATP + Hexadecanoic acid + CoA <=> AMP + Palmitoyl-CoA + Diphosphate (R01280, EC 6.2.1.3). Catalysed by long-chain-fatty-acid---CoA ligase: ACSL6 (117351735), ACSL5 (117359478), ACSL1 (117359939), ACSL4 (117360893), ACSL3 (117366467); long-chain-fatty-acid---CoA ligase: ACSBG1 (117348484), 117356932, 117356937, 117356989, ACSBG2 (117365824), 117366698.
* Ubiquinone + NADH + H+ => Ubiquinol + NAD+. Ubiquinone + NADH + H+ + 4 H+ <=> Ubiquinol + NAD+ + 4 H+ (R11945, EC 7.1.1.2). Catalysed by NADH-ubiquinone oxidoreductase chain 1: ND1 (14469882); NADH-ubiquinone oxidoreductase chain 2: ND2 (14469870); NADH-ubiquinone oxidoreductase chain 3: ND3 (14469876); NADH-ubiquinone oxidoreductase chain 4: ND4 (14469878); NADH-ubiquinone oxidoreductase chain 4L: ND4L (14469877); NADH-ubiquinone oxidoreductase chain 5: ND5 (14469879); NADH-ubiquinone oxidoreductase chain 6: ND6 (14469880); NADH dehydrogenase (ubiquinone) Fe-S protein 1: NDUFS1 (117360490); NADH dehydrogenase (ubiquinone) Fe-S protein 2: NDUFS2 (117350223); NADH dehydrogenase (ubiquinone) Fe-S protein 3: NDUFS3 (117352086); NADH dehydrogenase (ubiquinone) Fe-S protein 7: NDUFS7 (117364618); NADH dehydrogenase (ubiquinone) Fe-S protein 8: NDUFS8 (117348463); NADH dehydrogenase (ubiquinone) flavoprotein 1: NDUFV1 (117348384); NADH dehydrogenase (ubiquinone) flavoprotein 2: NDUFV2 (117355461), 117355647.
* Ubiquinone + Succinate <=> Ubiquinol + Fumarate (R13223, EC 1.3.5.1). Catalysed by succinate dehydrogenase (ubiquinone) flavoprotein subunit: SDHA; succinate dehydrogenase (ubiquinone) iron-sulfur subunit: SDHB.
* D-Ribose 5-phosphate <=> 5-Phospho-alpha-D-ribose 1-diphosphate. ATP + D-Ribose 5-phosphate <=> AMP + 5-Phospho-alpha-D-ribose 1-diphosphate (R01049, EC 2.7.6.1). Catalysed by ribose-phosphate pyrophosphokinase: PRPS1 (117360843), PRPS2 (117362809).
* (Glc)3 (GlcNAc)2 (Man)9 (PP-Dol)1 + Protein asparagine <=> Dolichyl diphosphate + (Glc)3 (GlcNAc)2 (Man)9 (Asn)1. Protein asparagine + G00008 <=> Dolichyl diphosphate + G00009 (R05976, EC 2.4.99.18). Catalysed by dolichyl-diphosphooligosaccharide---protein glycosyltransferase subunit 4: OST4 (117356587); dolichyl-diphosphooligosaccharide---protein glycosyltransferase: STT3A (117347832), STT3B (117353786); dolichyl-diphosphooligosaccharide---protein glycosyltransferase subunit 1 (ribophorin I): RPN1 (117351305); dolichyl-diphosphooligosaccharide---protein glycosyltransferase subunit 2 (ribophorin II): RPN2 (117369302); dolichyl-diphosphooligosaccharide---protein glycosyltransferase subunit DAD1/OST2: DAD1 (117350280), 117362222; dolichyl-diphosphooligosaccharide---protein glycosyltransferase subunit DDOST/WBP1: DDOST (117349096).
* ADP + Orthophosphate <=> ATP + H2O. ATP + H2O <=> ADP + Orthophosphate (R00086, EC 3.6.1.15, 3.6.1.5, 3.6.1.-). Catalysed by adenosinetriphosphatase: ENTPD2 (117367421); apyrase: ENTPD3 (117353762), ENTPD1 (117359320), ENTPD8 (117368280); nucleoside-triphosphatase: NTPCR (117369414).
* Malonyl-[acyl-carrier protein] + Hexadecanoyl-[acp] <=> 3-Oxostearoyl-[acp]. Hexadecanoyl-[acp] + Malonyl-[acyl-carrier protein] <=> 3-Oxostearoyl-[acp] + Acyl-carrier protein + CO2 (R07762, EC 2.3.1.179, 2.3.1.199). Catalysed by 3-oxoacyl-[acyl-carrier-protein] synthase II: OXSM; elongation of very long chain fatty acids protein 6: 117360050, ELOVL6 (117365269).
* Octanoyl-[acp] <=> Octanoic acid. Octanoyl-[acp] + H2O <=> Acyl-carrier protein + Octanoic acid (R08157, EC 3.1.2.21). Catalysed by medium-chain acyl-[acyl-carrier-protein] hydrolase: OLAH.
* Decanoyl-[acp] <=> Decanoic acid. Decanoyl-[acp] + H2O <=> Acyl-carrier protein + Decanoic acid (R08158, EC 3.1.2.21). Catalysed by medium-chain acyl-[acyl-carrier-protein] hydrolase: OLAH.
* Tetradecanoyl-[acp] <=> Tetradecanoic acid. Tetradecanoyl-[acp] + H2O <=> Acyl-carrier protein + Tetradecanoic acid (R08159, EC 3.1.2.14). Catalysed by fatty acid synthase, animal type: FASN.
* Hexadecanoyl-[acp] <=> Hexadecanoic acid. Hexadecanoyl-[acp] + H2O <=> Acyl-carrier protein + Hexadecanoic acid (R01706, EC 2.3.1.85). Catalysed by fatty acid synthase, animal type: FASN.
* Hexadecanoic acid <=> Palmitoyl-CoA. Palmitoyl-CoA + H2O <=> CoA + Hexadecanoic acid (R01274, EC 3.1.2.2, 3.1.2.22). Catalysed by acyl-coenzyme A thioesterase 1/2/4: 117363477, 117363534; palmitoyl-protein thioesterase: PPT2 (117346512), PPT1 (117365345); acyl-coenzyme A thioesterase 7: ACOT7 (117349266).
* Palmitoyl-CoA + Retinol <=> CoA + Retinyl palmitate (R02367, EC 2.3.1.76). Catalysed by diacylglycerol O-acyltransferase 1: 117350610, DGAT1.
* Links Retinyl palmitate and Hexadecanoic acid + Retinol. Retinyl palmitate + H2O <=> Retinol + Hexadecanoic acid (R02368, EC 3.1.1.-). Catalysed by patatin-like phospholipase domain-containing protein 4: PNPLA4 (117363073).
* Retinol <=> Retinal. Retinol + NAD+ <=> Retinal + NADH + H+ (R02124, EC 1.1.1.1, 1.1.1.105). Catalysed by S-(hydroxymethyl)glutathione dehydrogenase / alcohol dehydrogenase: 117366153; retinol dehydrogenase / 3alpha-hydroxysteroid dehydrogenase: DHRS9; retinol dehydrogenase 16: 117357409; 17beta-estradiol 17-dehydrogenase / all-trans-retinol dehydrogenase (NAD+) / 3alpha(17beta)-hydroxysteroid dehydrogenase (NAD+): 117356363; alcohol dehydrogenase 1/7: 117356689, 117366111, 117366123, 117366131, 117366141; alcohol dehydrogenase 4: 117366148; all-trans-retinol dehydrogenase (NAD+): SDR16C5 (117355509); dehydrogenase/reductase SDR family member 7C: DHRS7C (117367079).
* Retinal <=> beta-Carotene. beta-Carotene + Oxygen <=> 2 Retinal (R00032, EC 1.13.11.63). Catalysed by beta-carotene 15,15'-dioxygenase: BCO1 (117360087).
* Retinal <=> Retinoate. Retinal + NAD+ + H2O <=> Retinoate + NADH + H+ (R02123, EC 1.2.1.36). Catalysed by retinal dehydrogenase: ALDH1A3 (117348269), ALDH1A2 (117348273), ALDH1A1 (117350311).
* Retinoate <=> all-trans-4-Hydroxyretinoic acid. Retinoate + [Reduced NADPH---hemoprotein reductase] + Oxygen <=> all-trans-4-Hydroxyretinoic acid + [Oxidized NADPH---hemoprotein reductase] + H2O (R08392, EC 1.14.14.1, 1.14.14.-). Catalysed by cytochrome P450 family 3 subfamily A: 117345596, 117369093; cytochrome P450 family 26 subfamily A: CYP26A1 (117360028); cytochrome P450 family 26 subfamily B: CYP26B1 (117364350); cytochrome P450 family 26 subfamily C: CYP26C1 (117360027); cytochrome P450 family 2 subfamily C8: 117365670.
* Retinal <=> Retinoate. Retinal + Oxygen + H2O <=> Retinoate + Hydrogen peroxide (R02125, EC 1.2.3.1). Catalysed by aldehyde oxidase: 117360764, 117361317.
* Links Retinol and Retinyl ester. Acyl-CoA + Retinol <=> CoA + Retinyl ester (R02366, EC 2.3.1.76). Catalysed by diacylglycerol O-acyltransferase 1: 117350610, DGAT1.
* Links Retinyl ester and 11-cis-Retinol. Retinyl ester + H2O <=> 11-cis-Retinol + Fatty acid (R08388, EC 3.1.1.64). Catalysed by retinoid isomerohydrolase / lutein isomerase: RPE65 (117346801).
* 11-cis-Retinol <=> 11-cis-Retinyl palmitate. Palmitoyl-CoA + 11-cis-Retinol <=> CoA + 11-cis-Retinyl palmitate (R08381, EC 2.3.1.76). Catalysed by diacylglycerol O-acyltransferase 1: 117350610, DGAT1.
* 11-cis-Retinol <=> 11-cis-Retinyl palmitate. Palmitoylphosphatidylcholine + 11-cis-Retinol <=> 11-cis-Retinyl palmitate + 2-Acyl-sn-glycero-3-phosphocholine (R08389, EC 2.3.1.135). Catalysed by phosphatidylcholine-retinol O-acyltransferase: LRAT (117354459), 117355788.
* Retinol <=> Retinal. Retinol + NADP+ <=> Retinal + NADPH + H+ (R08379, EC 1.1.1.300, 1.1.1.-). Catalysed by short-chain dehydrogenase/reductase 3: DHRS3 (117349434); dehydrogenase/reductase SDR family member 4: 117350934; retinol dehydrogenase 8: RDH8 (117350928); retinol dehydrogenase 10: RDH10 (117355204); retinol dehydrogenase 12: 117363665; retinol dehydrogenase 13: RDH13 (117356364).
* Links Retinol and Retinyl ester. Phosphatidylcholine + Retinol <=> 2-Acyl-sn-glycero-3-phosphocholine + Retinyl ester (R08387, EC 2.3.1.135). Catalysed by phosphatidylcholine-retinol O-acyltransferase: LRAT, 117355788.
* CoA <=> Acyl-carrier protein. CoA + Apo-[acyl-carrier protein] <=> Adenosine 3',5'-bisphosphate + Acyl-carrier protein (R01625, EC 2.7.8.-). Catalysed by 4'-phosphopantetheinyl transferase: AASDHPPT (117362466).
* Pantetheine 4'-phosphate <=> Dephospho-CoA. Dephospho-CoA + H2O <=> Pantetheine 4'-phosphate + AMP (R03036, EC 3.6.1.9). Catalysed by ectonucleotide pyrophosphatase/phosphodiesterase family member 1/3: ENPP1 (117356837), ENPP3 (117357549).
* Acetyl-CoA <=> Malonyl-CoA. Malonyl-CoA <=> Acetyl-CoA + CO2 (R00233, EC 4.1.1.9). Catalysed by malonyl-CoA decarboxylase: MLYCD (117360119).
* Malonyl-CoA <=> Very-long-chain 3-oxoacyl-CoA. Very-long-chain acyl-CoA + Malonyl-CoA <=> Very-long-chain 3-oxoacyl-CoA + CO2 + CoA (R10825, EC 2.3.1.199). Catalysed by elongation of very long chain fatty acids protein 6: 117360050, ELOVL6; elongation of very long chain fatty acids protein 2: ELOVL2 (117353468); elongation of very long chain fatty acids protein 5: ELOVL5 (117356868); elongation of very long chain fatty acids protein 1: ELOVL1 (117346396); elongation of very long chain fatty acids protein 4: ELOVL4 (117357761); elongation of very long chain fatty acids protein 7: ELOVL7 (117353957).
* Acetoacetyl-CoA <=> Acetoacetate. Succinyl-CoA + Acetoacetate <=> Succinate + Acetoacetyl-CoA (R00410, EC 2.8.3.5). Catalysed by 3-oxoacid CoA-transferase: OXCT1 (117354532).
* Acetoacetyl-CoA <=> Acetoacetate. ATP + Acetoacetate + CoA <=> AMP + Diphosphate + Acetoacetyl-CoA (R01357, EC 6.2.1.16). Catalysed by acetoacetyl-CoA synthetase: AACS (117364415).
* Cholesterol <=> Cholesterol sulfate. Cholesterol + 3'-Phosphoadenylyl sulfate <=> Cholesterol sulfate + Adenosine 3',5'-bisphosphate (R08977, EC 2.8.2.2). Catalysed by alcohol sulfotransferase: 117368057, 117368187, 117368437, 117368666, 117368669.
* Cholesterol <=> 7-Dehydrocholesterol. Cholesterol + Oxygen + NADH + H+ <=> 7-Dehydrocholesterol + NAD+ + 2 H2O (R11007, EC 1.14.19.21). Catalysed by cholesterol 7-desaturase: 117367721.
* Cholesterol <=> 7-Dehydrocholesterol. Cholesterol + Oxygen + NADPH + H+ <=> 7-Dehydrocholesterol + NADP+ + 2 H2O (R11008, EC 1.14.19.21). Catalysed by cholesterol 7-desaturase: 117367721.
* 3alpha,7alpha-Dihydroxy-5beta-cholestane <=> 3alpha,7alpha,12alpha-Trihydroxy-5beta-cholestane. 3alpha,7alpha-Dihydroxy-5beta-cholestane + [Reduced NADPH---hemoprotein reductase] + Oxygen <=> 3alpha,7alpha,12alpha-Trihydroxy-5beta-cholestane + [Oxidized NADPH---hemoprotein reductase] + H2O (R07204, EC 1.14.14.139). Catalysed by sterol 12-alpha-hydroxylase: CYP8B1.
* Episterol <=> 5,7,24(28)-Ergostatrienol. Episterol + 2 Ferrocytochrome b5 + Oxygen + 2 H+ <=> 5,7,24(28)-Ergostatrienol + 2 Ferricytochrome b5 + 2 H2O (R07505). Catalysed by Delta7-sterol 5-desaturase: SC5D.
* 24-Methylenecholesterol <=> 24-epi-Campesterol. 24-Methylenecholesterol + NADPH + H+ <=> 24-epi-Campesterol + NADP+ (R11096, EC 1.3.1.-). Catalysed by Delta24-sterol reductase: DHCR24.
* beta-Alanine <=> beta-Alanyl-L-lysine. ATP + L-Lysine + beta-Alanine <=> ADP + Orthophosphate + beta-Alanyl-L-lysine (R00910, EC 6.3.2.11). Catalysed by carnosine synthase: CARNS1 (117348214).
* beta-Alanine <=> Carnosine. ATP + L-Histidine + beta-Alanine <=> ADP + Orthophosphate + Carnosine (R01164, EC 6.3.2.11). Catalysed by carnosine synthase: CARNS1.
* Carnosine <=> beta-Alanyl-N(pi)-methyl-L-histidine. S-Adenosyl-L-methionine + Carnosine <=> S-Adenosyl-L-homocysteine + beta-Alanyl-N(pi)-methyl-L-histidine (R02144, EC 2.1.1.22). Catalysed by carnosine N-methyltransferase: CARNMT1 (117351467).
* beta-Alanine <=> Carnosine. Carnosine + H2O <=> beta-Alanine + L-Histidine (R01166, EC 3.4.13.18). Catalysed by cytosolic nonspecific dipeptidase: CNDP2 (117355570).
* beta-Alanine + N(pi)-Methyl-L-histidine <=> beta-Alanyl-N(pi)-methyl-L-histidine. ATP + N(pi)-Methyl-L-histidine + beta-Alanine <=> ADP + Orthophosphate + beta-Alanyl-N(pi)-methyl-L-histidine (R03286, EC 6.3.2.11). Catalysed by carnosine synthase: CARNS1.
* 3-Oxopropanoate <=> beta-Alanine. beta-Alanine + 2-Oxoglutarate <=> 3-Oxopropanoate + L-Glutamate (R00908, EC 2.6.1.19). Catalysed by 4-aminobutyrate aminotransferase / (S)-3-amino-2-methylpropionate transaminase: ABAT.
* Propanoyl-CoA <=> (S)-Methylmalonyl-CoA. (S)-Methylmalonyl-CoA <=> Propanoyl-CoA + CO2 (R00923, EC 4.1.1.-). Catalysed by ethylmalonyl-CoA/methylmalonyl-CoA decarboxylase: ECHDC1 (117357122).
* Methylmalonate <=> (R)-Methylmalonyl-CoA. Methylmalonate + CoA + ATP <=> (R)-Methylmalonyl-CoA + AMP + Diphosphate (R03383, EC 6.2.1.-). Catalysed by malonyl-CoA/methylmalonyl-CoA synthetase: ACSF3 (117358682).
* Propanoyl-CoA <=> 2-Methylacetoacetyl-CoA. Propanoyl-CoA + Acetyl-CoA <=> CoA + 2-Methylacetoacetyl-CoA (R00927, EC 2.3.1.16). Catalysed by acetyl-CoA acyltransferase 2: ACAA2; acetyl-CoA acyltransferase: HADHB; acetyl-CoA acyltransferase 1: ACAA1.
* Propanoyl-CoA <=> Enzyme N6-(S-propyldihydrolipoyl)lysine. Propanoyl-CoA + Enzyme N6-(dihydrolipoyl)lysine <=> CoA + Enzyme N6-(S-propyldihydrolipoyl)lysine (R10998, EC 2.3.1.168). Catalysed by 2-oxoisovalerate dehydrogenase E2 component (dihydrolipoyl transacylase): DBT.
* 2,5-Dichloro-4-oxohex-2-enedioate <=> 2,5-Dichloro-carboxymethylenebut-2-en-4-olide. 2,5-Dichloro-carboxymethylenebut-2-en-4-olide + H2O <=> 2,5-Dichloro-4-oxohex-2-enedioate (R06835, EC 3.1.1.45). Catalysed by carboxymethylenebutenolidase: CMBL (117353644).
* L-Glutamate <=> L-Glutamine. L-Glutamine + H2O <=> L-Glutamate + Ammonia (R00256, EC 3.5.1.2, 6.3.5.5). Catalysed by glutaminase: GLS2 (117356595), GLS (117360525); carbamoyl-phosphate synthase / aspartate carbamoyltransferase / dihydroorotase: CAD.
* 2-Oxoglutaramate <=> 2-Oxoglutarate. 2-Oxoglutaramate + H2O <=> 2-Oxoglutarate + Ammonia (R00269, EC 3.5.1.3). Catalysed by omega-amidase: NIT2 (117359061).
* L-Glutamate <=> (S)-1-Pyrroline-5-carboxylate. (S)-1-Pyrroline-5-carboxylate + NAD+ + 2 H2O <=> L-Glutamate + NADH + H+ (R00707, EC 1.2.1.88). Catalysed by 1-pyrroline-5-carboxylate dehydrogenase: ALDH4A1.
* 2-Oxoglutarate <=> L-Glutamate. L-Glutamate + NAD+ + H2O <=> 2-Oxoglutarate + Ammonia + NADH + H+ (R00243, EC 1.4.1.3). Catalysed by glutamate dehydrogenase (NAD(P)+): GLUD1.
* Glycine + 2-Oxoglutarate <=> Glyoxylate + L-Glutamate. Glycine + H2O + Oxygen <=> Glyoxylate + Ammonia + Hydrogen peroxide (R00366, EC 1.4.3.3). Catalysed by D-amino-acid oxidase: DAO (117364475).
* Glyoxylate <=> Glycolate. Glycolate + NADP+ <=> Glyoxylate + NADPH + H+ (R00465, EC 1.1.1.79). Catalysed by glyoxylate/hydroxypyruvate reductase: 117346889, 117347215.
* Glyoxylate <=> (4R)-4-Hydroxy-2-oxoglutarate. (4R)-4-Hydroxy-2-oxoglutarate <=> Pyruvate + Glyoxylate (R00471, EC 4.1.3.16). Catalysed by 4-hydroxy-2-oxoglutarate aldolase: HOGA1 (117359862).
* (4R)-4-Hydroxy-2-oxoglutarate <=> L-erythro-4-Hydroxyglutamate. L-erythro-4-Hydroxyglutamate + 2-Oxoglutarate <=> (4R)-4-Hydroxy-2-oxoglutarate + L-Glutamate (R05052, EC 2.6.1.1). Catalysed by aspartate aminotransferase, cytoplasmic: GOT1, GOT1L1; aspartate aminotransferase, mitochondrial: GOT2.
* L-erythro-4-Hydroxyglutamate <=> L-1-Pyrroline-3-hydroxy-5-carboxylate. L-1-Pyrroline-3-hydroxy-5-carboxylate + NAD+ + 2 H2O <=> L-erythro-4-Hydroxyglutamate + NADH + H+ (R04444, EC 1.2.1.88). Catalysed by 1-pyrroline-5-carboxylate dehydrogenase: ALDH4A1.
* L-erythro-4-Hydroxyglutamate <=> L-1-Pyrroline-3-hydroxy-5-carboxylate. L-1-Pyrroline-3-hydroxy-5-carboxylate + NADP+ + 2 H2O <=> L-erythro-4-Hydroxyglutamate + NADPH + H+ (R04445, EC 1.2.1.88). Catalysed by 1-pyrroline-5-carboxylate dehydrogenase: ALDH4A1.
* L-erythro-4-Hydroxyglutamate <=> L-4-Hydroxyglutamate semialdehyde. L-erythro-4-Hydroxyglutamate + NADH + H+ <=> L-4-Hydroxyglutamate semialdehyde + NAD+ + H2O (R05051, EC 1.2.1.88). Catalysed by 1-pyrroline-5-carboxylate dehydrogenase: ALDH4A1.
* L-Serine + Glyoxylate <=> Glycine + Hydroxypyruvate. L-Serine + Pyruvate <=> Hydroxypyruvate + L-Alanine (R00585, EC 2.6.1.51). Catalysed by alanine-glyoxylate transaminase / serine-glyoxylate transaminase / serine-pyruvate transaminase: AGXT.
* Pyridoxine <=> Pyridoxine phosphate. ATP + Pyridoxine <=> ADP + Pyridoxine phosphate (R01909, EC 2.7.1.35). Catalysed by pyridoxine kinase: PDXK (117359809).
* Pyridoxine <=> Pyridoxine phosphate. Pyridoxine + Orthophosphate <=> Pyridoxine phosphate + H2O (R01911, EC 3.1.3.74). Catalysed by pyridoxal phosphatase: PDXP (117353699); pyridoxal phosphate phosphatase PHOSPHO2: PHOSPHO2 (117360827).
* Hydroxypyruvate <=> 2-Hydroxy-3-oxopropanoate (R01394, EC 5.3.1.22). Catalysed by hydroxypyruvate isomerase: HYI (117346495).
* Glycine <=> L-2-Amino-3-oxobutanoic acid. Acetyl-CoA + Glycine <=> CoA + L-2-Amino-3-oxobutanoic acid (R00371, EC 2.3.1.29). Catalysed by glycine C-acetyltransferase: GCAT (117353706).
* L-Threonine <=> L-2-Amino-3-oxobutanoic acid. L-Threonine + NAD+ <=> L-2-Amino-3-oxobutanoic acid + NADH + H+ (R01465, EC 1.1.1.103). Catalysed by threonine 3-dehydrogenase: 117356688.
* L-Aspartate <=> N-Acetyl-L-aspartate. Acetyl-CoA + L-Aspartate <=> CoA + N-Acetyl-L-aspartate (R00487, EC 2.3.1.17). Catalysed by aspartate N-acetyltransferase: ASPNAT (117363324).
* L-Aspartate <=> N-Acetyl-L-aspartate. N-Acetyl-L-aspartate + H2O <=> Acetate + L-Aspartate (R00488, EC 3.5.1.15). Catalysed by aspartoacylase: ASPA (117349435).
* D-Aspartate <=> Oxaloacetate. D-Aspartate + H2O + Oxygen <=> Oxaloacetate + Ammonia + Hydrogen peroxide (R00359, EC 1.4.3.1). Catalysed by D-aspartate oxidase: DDO (117357780).
* Acetate <=> Acetyl-CoA. Acetyl-CoA + H2O <=> CoA + Acetate (R00227, EC 3.1.2.1). Catalysed by acetyl-CoA hydrolase: ACOT12 (117350200).
* Acetate <=> Acetyl adenylate. ATP + Acetate <=> Diphosphate + Acetyl adenylate (R00316, EC 6.2.1.1). Catalysed by acetyl-CoA synthetase: 117355460, ACSS1, ACSS2.
* Acetyl adenylate <=> Acetyl-CoA. Acetyl adenylate + CoA <=> AMP + Acetyl-CoA (R00236, EC 6.2.1.1). Catalysed by acetyl-CoA synthetase: 117355460, ACSS1, ACSS2.
* Acetaldehyde <=> Acetate. Acetaldehyde + NAD+ + H2O <=> Acetate + NADH + H+ (R00710, EC 1.2.1.3). Catalysed by aldehyde dehydrogenase (NAD+): ALDH3A2, ALDH2, ALDH16A1; aldehyde dehydrogenase family 9 member A1: ALDH9A1; aldehyde dehydrogenase family 7 member A1: ALDH7A1.
* Acetaldehyde <=> Acetate. Acetaldehyde + NADP+ + H2O <=> Acetate + NADPH + H+ (R00711, EC 1.2.1.5). Catalysed by aldehyde dehydrogenase (NAD(P)+): ALDH3B1.
* Pyruvate <=> (R)-Lactate. (R)-Lactate + 2 Ferricytochrome c <=> Pyruvate + 2 Ferrocytochrome c + 2 H+ (R00197, EC 1.1.2.4). Catalysed by D-lactate dehydrogenase (cytochrome): LDHD (117358957).
* Acetyl phosphate <=> Acetate. Acetyl phosphate + H2O <=> Acetate + Orthophosphate (R00317, EC 3.6.1.7). Catalysed by acylphosphatase: 117353881, 117356666, ACYP2 (117358231), ACYP1 (117364054).
* Pyruvate <=> Acetyl-CoA. Pyruvate + CoA + NAD+ <=> Acetyl-CoA + CO2 + NADH + H+ (R00209, EC 1.2.1.104). Catalysed by pyruvate dehydrogenase E1 component subunit alpha: PDHA1 (117362647); pyruvate dehydrogenase E1 component subunit beta: PDHB (117351253); dihydrolipoyl dehydrogenase: DLD; pyruvate dehydrogenase E2 component (dihydrolipoyllysine-residue acetyltransferase): DLAT (117347513).
* Pyruvate <=> (S)-Lactate. (S)-Lactate + NAD+ <=> Pyruvate + NADH + H+ (R00703, EC 1.1.1.27). Catalysed by L-lactate dehydrogenase: 117351956, LDHB (117364096).
* Pyruvate <=> L-Cysteine. L-Cysteine + H2O <=> Hydrogen sulfide + Pyruvate + Ammonia (R00782, EC 4.4.1.1, 4.4.1.13). Catalysed by kynurenine---oxoglutarate transaminase / cysteine-S-conjugate beta-lyase / glutamine---phenylpyruvate transaminase: KYAT3, KYAT1; cystathionine gamma-lyase: CTH.
* L-Cystine <=> Thiocysteine. L-Cystine + H2O <=> Pyruvate + Ammonia + Thiocysteine (R02408, EC 4.4.1.1, 4.4.1.13). Catalysed by kynurenine---oxoglutarate transaminase / cysteine-S-conjugate beta-lyase / glutamine---phenylpyruvate transaminase: KYAT3, KYAT1; cystathionine gamma-lyase: CTH.
* L-Cysteate <=> 3-Sulfopyruvate. L-Cysteate + 2-Oxoglutarate <=> 3-Sulfopyruvate + L-Glutamate (R02433, EC 2.6.1.1). Catalysed by aspartate aminotransferase, cytoplasmic: GOT1, GOT1L1; aspartate aminotransferase, mitochondrial: GOT2.
* Pyruvate <=> Mercaptopyruvate. Mercaptopyruvate + Thioredoxin <=> Hydrogen sulfide + Pyruvate + Thioredoxin disulfide (R03105, EC 2.8.1.2). Catalysed by thiosulfate/3-mercaptopyruvate sulfurtransferase: 117353677, 117353678.
* Mercaptopyruvate <=> L-Cysteine. L-Cysteine + 2-Oxoglutarate <=> Mercaptopyruvate + L-Glutamate (R00895, EC 2.6.1.3). Catalysed by cysteine transaminase: CISD1 (117359103).
* 3-Sulfinylpyruvate <=> 3-Sulfino-L-alanine. 3-Sulfino-L-alanine + 2-Oxoglutarate <=> 3-Sulfinylpyruvate + L-Glutamate (R02619, EC 2.6.1.1). Catalysed by aspartate aminotransferase, cytoplasmic: GOT1, GOT1L1; aspartate aminotransferase, mitochondrial: GOT2.
* 3-Sulfino-L-alanine <=> L-Cysteine. L-Cysteine + Oxygen <=> 3-Sulfino-L-alanine (R00893, EC 1.13.11.20). Catalysed by cysteine dioxygenase: CDO1 (117352566).
* L-Cysteine + [Enzyme]-cysteine <=> [Enzyme]-S-sulfanylcysteine. [Enzyme]-cysteine + L-Cysteine <=> [Enzyme]-S-sulfanylcysteine + L-Alanine (R07460, EC 2.8.1.7). Catalysed by cysteine desulfurase: NFS1 (117369357).
* 3-Sulfino-L-alanine <=> Hypotaurine. 3-Sulfino-L-alanine <=> Hypotaurine + CO2 (R02466, EC 4.1.1.15, 4.1.1.29). Catalysed by glutamate decarboxylase: GAD2, 117355910, GAD1; sulfinoalanine decarboxylase / aspartate 1-decarboxylase: GADL1, CSAD.
* Taurine <=> L-Cysteate. L-Cysteate <=> Taurine + CO2 (R01682, EC 4.1.1.15, 4.1.1.29). Catalysed by glutamate decarboxylase: GAD2, 117355910, GAD1; sulfinoalanine decarboxylase / aspartate 1-decarboxylase: GADL1, CSAD.
* Hypotaurine <=> Taurine. Hypotaurine + NADPH + H+ + Oxygen <=> Taurine + NADP+ + H2O (R12959, EC 1.8.1.-). Catalysed by dimethylaniline monooxygenase (N-oxide forming) / hypotaurine monooxygenase: 117367888, 117367999, 117368047, 117368048, 117368080, 117368232, 117368357.
* Mercaptopyruvate <=> L-Cysteine. L-Cysteine + 2-Oxoglutarate <=> Mercaptopyruvate + Glutamate (R00896, EC 2.6.1.1). Catalysed by aspartate aminotransferase, cytoplasmic: GOT1, GOT1L1; aspartate aminotransferase, mitochondrial: GOT2.
* Phosphoenolpyruvate <=> Pyruvate. Nucleoside triphosphate + Pyruvate <=> NDP + Phosphoenolpyruvate (R02320, EC 2.7.1.40). Catalysed by pyruvate kinase: PKM; pyruvate kinase isozymes R/L: PKLR.
* 2-Oxoglutarate <=> Succinyl-CoA. 2-Oxoglutarate + CoA + NAD+ <=> Succinyl-CoA + CO2 + NADH + H+ (R08549, EC 1.2.1.105). Catalysed by 2-oxoglutarate dehydrogenase E1 component: OGDHL, OGDH; dihydrolipoyl dehydrogenase: DLD; 2-oxoglutarate dehydrogenase E2 component (dihydrolipoamide succinyltransferase): DLST.
* D-Glutamate <=> D-Glutamine. D-Glutamine + H2O <=> D-Glutamate + Ammonia (R01579, EC 3.5.1.2). Catalysed by glutaminase: GLS2, GLS.
* D-Glutamate <=> 5-Oxo-D-proline. D-Glutamate <=> 5-Oxo-D-proline + H2O (R01583, EC 4.2.1.48). Catalysed by D-glutamate cyclase: DGLUCY (117363399).
* trans,trans-Farnesyl diphosphate <=> Squalene. 2 trans,trans-Farnesyl diphosphate + NADPH + H+ <=> Squalene + 2 Diphosphate + NADP+ (R06223, EC 2.5.1.21). Catalysed by farnesyl-diphosphate farnesyltransferase: 117356714, 117356715, 117357542.
* Lanosterol <=> 4,4-Dimethyl-5alpha-cholesta-8,14,24-trien-3beta-ol. Lanosterol + 6 Reduced ferredoxin + 6 H+ + 3 Oxygen <=> 4,4-Dimethyl-5alpha-cholesta-8,14,24-trien-3beta-ol + Formate + 6 Oxidized ferredoxin + 4 H2O (R12323, EC 1.14.15.36). Catalysed by sterol 14alpha-demethylase: CYP51A1.
* Zymosterol <=> 5alpha-Cholesta-7,24-dien-3beta-ol (R04804, EC 5.3.3.5). Catalysed by cholestenol Delta-isomerase: EBP.
* Desmosterol <=> Cholesterol. Cholesterol + NADP+ <=> Desmosterol + H+ + NADPH (R01457, EC 1.3.1.72). Catalysed by Delta24-sterol reductase: DHCR24.
* 7-Dehydrodesmosterol <=> 7-Dehydrocholesterol. 7-Dehydrodesmosterol + NADPH + H+ <=> 7-Dehydrocholesterol + NADP+ (R07507, EC 1.3.1.72). Catalysed by Delta24-sterol reductase: DHCR24.
* Lathosterol <=> 5alpha-Cholesta-7,24-dien-3beta-ol. Lathosterol + NADP+ <=> 5alpha-Cholesta-7,24-dien-3beta-ol + NADPH + H+ (R05703, EC 1.3.1.72). Catalysed by Delta24-sterol reductase: DHCR24.
* 2-Methylpropanoyl-CoA <=> 2-Methylprop-2-enoyl-CoA. 2-Methylpropanoyl-CoA + Acceptor <=> 2-Methylprop-2-enoyl-CoA + Reduced acceptor (R02661, EC 1.3.8.1, 1.3.8.5, 1.3.8.7, 1.3.99.-). Catalysed by butyryl-CoA dehydrogenase: ACADS; acyl-CoA dehydrogenase: ACADM; short-chain 2-methylacyl-CoA dehydrogenase: ACADSB; isobutyryl-CoA dehydrogenase: ACAD8 (117347430).
* 2-Methylprop-2-enoyl-CoA <=> (S)-3-Hydroxyisobutyryl-CoA. 2-Methylprop-2-enoyl-CoA + H2O <=> (S)-3-Hydroxyisobutyryl-CoA (R04224, EC 4.2.1.17). Catalysed by enoyl-CoA hydratase: ECHS1; enoyl-CoA hydratase / 3-hydroxyacyl-CoA dehydrogenase / 3,2-trans-enoyl-CoA isomerase: EHHADH; enoyl-CoA hydratase / long-chain 3-hydroxyacyl-CoA dehydrogenase: HADHA.
* (S)-3-Hydroxyisobutyryl-CoA <=> (S)-3-Hydroxyisobutyrate. (S)-3-Hydroxyisobutyryl-CoA + H2O <=> CoA + (S)-3-Hydroxyisobutyrate (R05064, EC 3.1.2.4). Catalysed by 3-hydroxyisobutyryl-CoA hydrolase: HIBCH.
* (S)-3-Hydroxyisobutyrate <=> (S)-Methylmalonate semialdehyde. (S)-3-Hydroxyisobutyrate + NAD+ <=> (S)-Methylmalonate semialdehyde + NADH + H+ (R05066, EC 1.1.1.31). Catalysed by 3-hydroxyisobutyrate dehydrogenase: HIBADH (117354028).
* (S)-Methylmalonate semialdehyde <=> Propanoyl-CoA. (S)-Methylmalonate semialdehyde + CoA + NAD+ <=> Propanoyl-CoA + CO2 + NADH + H+ (R00935, EC 1.2.1.27). Catalysed by malonate-semialdehyde dehydrogenase (acetylating) / methylmalonate-semialdehyde dehydrogenase: ALDH6A1.
* (S)-Methylmalonate semialdehyde <=> Methylmalonate. (S)-Methylmalonate semialdehyde + NAD+ + H2O <=> Methylmalonate + NADH + H+ (R03869, EC 1.2.1.3). Catalysed by aldehyde dehydrogenase (NAD+): ALDH3A2, ALDH2, ALDH16A1; aldehyde dehydrogenase family 9 member A1: ALDH9A1; aldehyde dehydrogenase family 7 member A1: ALDH7A1.
* (S)-Methylmalonate semialdehyde <=> Methylmalonate. Methylmalonate + Hydrogen peroxide <=> (S)-Methylmalonate semialdehyde + Oxygen + H2O (R03871, EC 1.2.3.1). Catalysed by aldehyde oxidase: 117360764, 117361317.
* (S)-Methylmalonate semialdehyde <=> L-3-Aminoisobutanoate. L-3-Aminoisobutanoate + 2-Oxoglutarate <=> (S)-Methylmalonate semialdehyde + L-Glutamate (R04188, EC 2.6.1.22). Catalysed by 4-aminobutyrate aminotransferase / (S)-3-amino-2-methylpropionate transaminase: ABAT.
* 2-Methylpropanoyl-CoA <=> [Dihydrolipoyllysine-residue (2-methylpropanoyl)transferase] S-(2-methylpropanoyl)dihydrolipoyllysine. 2-Methylpropanoyl-CoA + Enzyme N6-(dihydrolipoyl)lysine <=> CoA + [Dihydrolipoyllysine-residue (2-methylpropanoyl)transferase] S-(2-methylpropanoyl)dihydrolipoyllysine (R02662, EC 2.3.1.168). Catalysed by 2-oxoisovalerate dehydrogenase E2 component (dihydrolipoyl transacylase): DBT.
* (9Z,12Z,15Z)-Octadecatrienoic acid <=> Phosphatidylcholine. Phosphatidylcholine + H2O <=> 1-Acyl-sn-glycero-3-phosphocholine + (9Z,12Z,15Z)-Octadecatrienoic acid (R07859, EC 3.1.1.4). Catalysed by secretory phospholipase A2: 117348835, 117349219, 117349220, 117349233, 117349390, PLA2G12B (117358818), PLA2G1B (117359943), PLA2G3 (117364476), PLA2G12A (117365576), PLA2G10 (117368997); phospholipase B1, membrane-associated: PLB1 (117357292), 117364262; cytosolic phospholipase A2: PLA2G4C (117349904), PLA2G4D (117363476), 117363950, PLA2G4F (117364044), PLA2G4A (117367825); calcium-independent phospholipase A2: PLA2G6 (117353524); HRAS-like suppressor 3: 117364525, 117365189, 117366149.
* Phosphatidylcholine <=> Phosphatidate. Phosphatidylcholine + H2O <=> Phosphatidate + Choline (R01310, EC 3.1.4.4). Catalysed by phospholipase D1/2: PLD2 (117350187), PLD1 (117366831); phospholipase D3/4: PLD4 (117364140), 117366146, PLD3 (117366209).
* Phosphatidylcholine <=> Phosphatidylserine. Phosphatidylcholine + L-Serine <=> Phosphatidylserine + Choline (R07377). Catalysed by phosphatidylserine synthase 1: PTDSS1 (117355108).
* (9Z,12Z,15Z)-Octadecatrienoic acid <=> Phosphatidylcholine. Phosphatidylcholine + H2O <=> 2-Acyl-sn-glycero-3-phosphocholine + (9Z,12Z,15Z)-Octadecatrienoic acid (R07860, EC 3.1.1.32). Catalysed by HRAS-like suppressor 3: 117364525, 117365189, 117366149.
